Arginine and proline metabolism in Clostridioides difficile 630
Subsystem of iCdJ794_metdraw (csbl/Jenior_CdifficileGENRE_2021), a genome-scale metabolic model of Clostridioides difficile 630. It holds 22 reactions and 23 genes.
The model file names no subsystems; reactions are grouped by the subsystem or pathway that their identifiers have in BiGG, VMH, KEGG or MetaCyc, so a group may be only a fragment of its pathway.

1. Creatinine iminohydrolase (rxn02090_c), EC 3.5.4.1, 3.5.4.21
   H2O + H+ + Creatinine ⇌ NH3 + N-Methylhydantoin  (cytosol)
   Genes: 272563.8.peg.1776

2. 1-Pyrroline-4-hydroxy-2-carboxylate aminohydrolase (decyclizing) (rxn01635_c), EC 3.5.4.22
   NH3 + 2,5-Dioxopentanoate → H+ + H2O + 1-Pyrroline-4-hydroxy-2-carboxylate  (cytosol)
   Genes: 272563.8.peg.1778

3. gamma-glutamyl-gamma aminobutyric acid dehydrogenase (rxn05127_c), EC 1.2.1.-
   H2O + NADP + gamma-glutamyl-gamma-butyraldehyde → NADPH + gamma-Glutamyl-GABA + 2 H+  (cytosol)
   Genes: 272563.8.peg.3377

4. N2-Acetyl-L-ornithine:2-oxoglutarate aminotransferase (rxn01637_c), EC 2.6.1.11
   2-Oxoglutarate + N-Acetylornithine ⇌ 2-Acetamido-5-oxopentanoate + L-Glutamate  (cytosol)
   Genes: 272563.8.peg.2136

5. Acetyl-CoA:L-glutamate N-acetyltransferase (rxn00192_c), EC 2.3.1.1
   L-Glutamate + Acetyl-CoA → CoA + N-Acetyl-L-glutamate + H+  (cytosol)
   Genes: 272563.8.peg.2138

6. N2-Acetyl-L-ornithine:L-glutamate N-acetyltransferase (rxn01636_c), EC 2.3.1.35
   N-Acetylornithine + L-Glutamate ⇌ Ornithine + N-Acetyl-L-glutamate  (cytosol)
   Genes: 272563.8.peg.2138

7. L-ornithine carboxy-lyase (putrescine-forming) (rxn00470_c), EC 4.1.1.17
   H+ + Ornithine → Putrescine + CO2  (cytosol)
   Genes: 272563.8.peg.1897 or 272563.8.peg.2160

8. L-ornithine ammonia-lyase (cyclizing; L-proline-forming) (rxn00471_c), EC 4.3.1.12
   Ornithine → L-Proline + NH3  (cytosol)
   Genes: 272563.8.peg.570

9. L-Proline:NADP+ 5-oxidoreductase (rxn00931_c), EC 1.5.1.2
   L-Proline + NADP → 2 H+ + 1-Pyrroline-5-carboxylate + NADPH  (cytosol)
   Genes: 272563.8.peg.1567 or 272563.8.peg.3434

10. L-Proline:NAD+ 5-oxidoreductase (rxn00929_c), EC 1.5.1.2
   NAD + L-Proline → 1-Pyrroline-5-carboxylate + 2 H+ + NADH  (cytosol)
   Genes: 272563.8.peg.1567 or 272563.8.peg.3434

11. proline racemase (rxn00933_c), EC 5.1.1.4
   L-Proline ⇌ D-Proline  (cytosol)
   Genes: 272563.8.peg.3390

12. N2-Acetyl-L-ornithine amidohydrolase (rxn00469_c), EC 3.5.1.14, 3.5.1.16
   H2O + N-Acetylornithine ⇌ Ornithine + Acetate  (cytosol)
   Genes: 272563.8.peg.585

13. L-Arginine:4-aminobutanoate amidinotransferase (rxn01461_c), EC 2.1.4.1
   L-Arginine + GABA ⇌ 4-Guanidinobutanoate + Ornithine  (cytosol)
   Genes: 272563.8.peg.2218 or 272563.8.peg.2446 or 272563.8.peg.3250

14. Carbamoyl-phosphate:L-ornithine carbamoyltransferase (rxn01019_c), EC 2.1.3.3
   Carbamoylphosphate + Ornithine → H+ + Phosphate + Citrulline  (cytosol)
   Genes: 272563.8.peg.2135

15. ATP:N-acetyl-L-glutamate 5-phosphotransferase (rxn01917_c), EC 2.7.2.8
   ATP + N-Acetyl-L-glutamate → ADP + n-acetylglutamyl-phosphate  (cytosol)
   Genes: 272563.8.peg.2137 or 272563.8.peg.2137

16. N-acetyl-L-glutamate-5-semialdehyde:NADP+ 5-oxidoreductase (phosphrylating) (rxn02465_c), EC 1.2.1.38
   NADPH + H+ + n-acetylglutamyl-phosphate → NADP + Phosphate + 2-Acetamido-5-oxopentanoate  (cytosol)
   Genes: 272563.8.peg.2139

17. L-arginine carboxy-lyase (agmatine-forming) (rxn00405_c), EC 4.1.1.19
   L-Arginine + H+ → Agmatine + CO2  (cytosol)
   Genes: 272563.8.peg.927

18. Agmatine amidinohydrolase (rxn00858_c), EC 3.5.3.11
   H2O + Agmatine → Urea + Putrescine  (cytosol)
   Genes: 272563.8.peg.930

19. 4-Aminobutyraldehyde:NAD+ oxidoreductase (rxn01459_c), EC 1.2.1.3
   H2O + 4-Aminobutanal + NADP → NADPH + 2 H+ + GABA  (cytosol)
   Genes: 272563.8.peg.2321

20. 4-aminobutanal:NAD+ 1-oxidoreductase (rxn01851_c), EC 1.2.1.-, 1.2.1.19, 1.2.1.3
   H2O + 4-Aminobutanal + NAD → NADH + 2 H+ + GABA  (cytosol)
   Genes: 272563.8.peg.2321 or 272563.8.peg.3377

21. rxn05126 (rxn05126_c), EC 1.2.1.-
   NAD + H2O + gamma-glutamyl-gamma-butyraldehyde → NADH + 2 H+ + gamma-Glutamyl-GABA  (cytosol)
   Genes: 272563.8.peg.3377

22. Urea-1-carboxylate amidohydrolase (rxn00002_c), EC 3.5.1.54
   H2O + 3 H+ + Allophanate → 2 NH3 + 2 CO2  (cytosol)
   Genes: 272563.8.peg.1457 and 272563.8.peg.1458